iAF987 (SBRG/bigg_models_data): Exchange and demand reactions
Organism: an organism or community that the file does not name
97 reactions.

Boundary reactions, cytosol, leaves the system: 5'-deoxyribose; S-Adenosyl-4-methylthio-2-oxobutanoate.

Boundary reactions, extra-organism, leaves the system: 2-Oxobutanoate; 3-hydroxy tetradecanoate (n-C14:0); 3-Methylbutanoic acid; p-Cresol; 4-Hydroxy-benzyl alcohol; 4-Hydroxybenzaldehyde; 4-Hydroxybenzoate; L-Cysteate; arsenate; butanol; Butyrate (n-C4:0); butanesulfonate; Benzoate; Benzaldehyde; Benzyl alcohol; Dodecanoate (n-C12:0); Anode (oxidized); Anode (reduced); Cathode (Oxidized); Cathode (reduced); ethanesulfonate; Ethanol; Formate; D-Galacturonate; D-Glucuronate; Glycerol; 4-Amino-4-deoxy-L-arabinose modified core oligosaccharide lipid A (G. metallireducens, variant 1); 4-Amino-4-deoxy-L-arabinose modified core oligosaccharide lipid B (G. metallireducens, variant 1); 4-Amino-4-deoxy-L-arabinose modified core oligosaccharide lipid A (G. metallireducens, variant 2); Guanine; H2; Hexadecanoate (n-C16:0); Hexadecenoate (n-C16:1); Hypoxanthine; Isobutyrate; L-Isoleucine; Isethionic acid; KDO(2)-lipid IV(A); KDO(2)-lipid IV(B); L-Leucine; KDO(2)-lipid (A); KDO(2)-lipid (B); L-Lysine; Methanol; Mn4+; methanesulfonate; Nitrite; Nitrate; octadecanoate (n-C18:0); octadecenoate (n-C18:1); Oxalate; Phenol; Propionate (n-C3:0); Propanol; Pentanoate; Pyruvate; sulfoacetate; Taurine; Technetium(IV); Technetium(VII); Toluene; Thiosulfate; tetradecanoate (n-C14:0); tetradecenoate (n-C14:1); Uranium(IV); Uranium(VI); Vanadium(IV); Vanadium(V); L-Valine.

Boundary reactions, extra-organism, enters the system: Acetate; Fe3+.

Boundary reactions, extra-organism, both ways: Calcium; Cadmium; Chloride; CO2; Co2+; chromate; Cu+; Cu2+; Fe2+; H+; H2O; potassium; magnesium; Mn2+; Molybdate; nitrogen; Sodium; Ammonium; nickel; Phosphate; Sulfite; Sulfate; tungstate; Zinc.